Leuconostoc_mesenteroides_subsp_cremoris_ATCC_19254 (opencobra/cobratoolbox): Inositol phosphate metabolism
Organism: Leuconostoc mesenteroides
3 reactions and 1 gene.

reaction | equation | compartment | EC | gene rule | PMID
MI1PP: Myo-Inositol 1-Phosphatase | H2O + 1D-myo-inositol 1-phosphate(2-) -> myo-inositol + phosphate | cytosol | 3.1.3.25 | 586220.3.peg.186 | -
MI3PP: Myo-Inositol 3-Phosphatase | H2O + 1D-myo-inositol 3-phosphate(2-) -> myo-inositol + phosphate | cytosol | 3.1.3.25 | 586220.3.peg.186 | -
MI4PP: Myo-Inositol 4-Phosphatase | H2O + 1D-myo-inositol 4-phosphate(2-) -> myo-inositol + phosphate | cytosol | 3.1.3.25 | 586220.3.peg.186 | -